Glyoxylate and dicarboxylate metabolism in Neisseria weaveri
Subsystem of 28091.9 (emmamglass/Bacterial_Pathogens_GENRE_Database), a genome-scale metabolic model of Neisseria weaveri. It holds 9 reactions and 23 genes.
The model file names no subsystems; reactions are grouped by the subsystem or pathway that their identifiers have in BiGG, VMH, KEGG or MetaCyc, so a group may be only a fragment of its pathway.
Identifiers like chel:AL346_22045 are KEGG genes, often of other species, which seem to stand in for this genome's matching genes.

- 2-Phosphoglycolate + H2O → Glycolate + Phosphate in the cytosol. Phosphoglycolate Phosphatase, Glyoxysomal (EC 3.1.3.18), encoded by chel:AL346_22045 or nwe:SAMEA3174300_1276 or dex:HWD60_14725 or nwe:SAMEA3174300_0006.
- O2 + Glycolate → H2O2 + Glyoxalate in the cytosol. (S)-2-Hydroxy-Acid Oxidase (EC 1.1.3.15), encoded by nwe:SAMEA3174300_1202 or nwe:SAMEA3174300_1200 or nwe:SAMEA3174300_1201 or dti:Desti_3223 or salq:SYNTR_0823 or tcm:HL41_07295.
- 4-Hydroxy-2-oxoglutarate ⇌ Pyruvate + Glyoxalate in the cytosol. 2-Keto-4-Hydroxyglutaric Aldolase (EC 4.1.3.16, 4.1.3.42), encoded by nwe:SAMEA3174300_0205.
- D-threo-Isocitric acid ⇌ Succinate + Glyoxalate in the cytosol. ICL (EC 4.1.3.1), encoded by nzo:SAMEA4504057_0402.
- NAD + Glycolate ⇌ NADH + Glyoxalate + H+ in the cytosol. Glycolate dehydrogenase (NAD) (EC 1.1.1.26, 1.1.1.29, 1.1.99.14), encoded by nwe:SAMEA3174300_1763.
- NAD + Glycine + Tetrahydrofolate ⇌ NADH + CO2 + NH3 + 5-10-Methylenetetrahydrofolate in the cytosol. Aminomethyltransferase (EC 1.4.4.2, 1.8.1.4, 2.1.2.10), encoded by nwe:SAMEA3174300_0722 or nwe:SAMEA3174300_1229 or nwe:SAMEA3174300_1369 or nwe:SAMEA3174300_1223 or nwe:SAMEA3174300_0878 or age:AA314_08926 or nzo:SAMEA4504057_0861.
- H2O + NAD + Glycolaldehyde → NADH + 2 H+ + Glycolate in the cytosol. Glycolaldehyde Dehydrogenase (EC 1.2.1.21), encoded by nwe:SAMEA3174300_1231.
- NAD + Formate → NADH + CO2 in the cytosol. Nad+ Oxidoreductase (EC 1.17.1.9, 1.2.1.2), encoded by sul:SYO3AOP1_0029.
- 2 H2O2 → 2 H2O + O2 in the cytosol. CAT (EC 1.11.1.21, 1.11.1.6), encoded by nzo:SAMEA4504057_2326.